One subsystem of KBase model GCF_000184745.1, a genome-scale metabolic model of Variovorax paradoxus EPS: 3 reactions and 2 genes.
The model file names no subsystems; reactions are grouped by the subsystem or pathway that their identifiers have in BiGG, VMH, KEGG or MetaCyc, so a group may be only a fragment of its pathway.

reaction | equation | compartment | EC | gene rule | PMID
alanine racemase | L-Alanine <-> D-Alanine | cytosol | 5.1.1.1 | VARPA_RS01170 | -
D-Alanine:2-oxoglutarate aminotransferase | 2-Oxoglutarate + D-Alanine <-> Pyruvate + D-Glutamate | cytosol | 2.6.1.21 | VARPA_RS27545 | -
D-AlanineD-Alanine ligase (ADP-forming) | ATP + 2 D-Alanine -> ADP + Phosphate + H+ + Ala-Ala | cytosol | 6.3.2.4 | - | -

Genes: VARPA_RS27545, VARPA_RS01170

Subsystem: D-Alanine metabolism